Glycerolipid metabolism in Staphylococcus hominis
Subsystem of 1290.0 (lanl/friendlyNets), a genome-scale metabolic model of Staphylococcus hominis. It holds 3 reactions and 4 genes.
The model file names no subsystems; reactions are grouped by the subsystem or pathway that their identifiers have in BiGG, VMH, KEGG or MetaCyc, so a group may be only a fragment of its pathway.

1. ATP:glycerol 3-phosphotransferase (rxn00615_c0), EC 2.7.1.30
   ATP + Glycerol → ADP + H+ + Glycerol-3-phosphate  (cytosol)
   Genes: QKW67328.1

2. Glycerol:NAD+ oxidoreductase (rxn00763_c0), EC 1.1.1.-, 1.1.1.1, 1.1.1.21
   NAD + Glycerol ⇌ NADH + H+ + D-Glyceraldehyde  (cytosol)
   Genes: QKW68154.1

3. D-Glyceraldehyde:NAD+ oxidoreductase (rxn01286_c0), EC 1.2.1.3
   H2O + NAD + D-Glyceraldehyde → NADH + 2 H+ + Glycerate  (cytosol)
   Genes: QKW66837.1 or QKW66742.1